# Sulfur metabolism - Yersinia pseudotuberculosis IP 32953 (serotype 1)
KEGG pathway ypo00920
Organism: Yersinia pseudotuberculosis IP 32953 (serotype 1) (Prokaryotes > Bacteria > Enterobacteria > Yersinia)
Projected from a reference pathway through KEGG orthologs, so not all of it need apply to this organism.
Class: Metabolism > Energy metabolism

[Assimilatory sulfate reduction, sulfate => H2S (module M00176, complete in this genome)]
Step 1: Sulfate <=> Adenylyl sulfate. ATP + Sulfate <=> Diphosphate + Adenylyl sulfate (R00529, EC 2.7.7.4). Catalysed by sulfate adenylyltransferase subunit 1: cysN (BZ17_1790); sulfate adenylyltransferase subunit 2: cysD (BZ17_1791).
Step 2: Adenylyl sulfate => 3'-Phosphoadenylyl sulfate. ATP + Adenylyl sulfate <=> ADP + 3'-Phosphoadenylyl sulfate (R00509, EC 2.7.1.25). Catalysed by adenylylsulfate kinase: cysC (BZ17_1789).
Step 3: 3'-Phosphoadenylyl sulfate => Sulfite. Thioredoxin + 3'-Phosphoadenylyl sulfate <=> Thioredoxin disulfide + Sulfite + Adenosine 3',5'-bisphosphate (R02021, EC 1.8.4.8). Catalysed by phosphoadenosine phosphosulfate reductase: cysH (BZ17_1795).
Step 4: Sulfite <=> Hydrogen sulfide. Hydrogen sulfide + 3 NADP+ + 3 H2O <=> Sulfite + 3 NADPH + 3 H+ (R00858, EC 1.8.1.2). Catalysed by sulfite reductase (NADPH) flavoprotein alpha-component: BZ17_1797; sulfite reductase (NADPH) hemoprotein beta-component: cysI (BZ17_1796).

[Cysteine biosynthesis, serine => cysteine (module M00021, complete in this genome)]
Step 1: L-Serine => O-Acetyl-L-serine. L-Serine + Acetyl-CoA <=> O-Acetyl-L-serine + CoA (R00586, EC 2.3.1.30). Catalysed by serine O-acetyltransferase: cysE (BZ17_2530).
Step 2: O-Acetyl-L-serine + Hydrogen sulfide => L-Cysteine. O-Acetyl-L-serine + Hydrogen sulfide <=> L-Cysteine + Acetate (R00897, EC 2.5.1.47). Catalysed by cysteine synthase: cysK (BZ17_3916).

[Further reactions]
  3'-Phosphoadenylyl sulfate => Adenylyl sulfate. 3'-Phosphoadenylyl sulfate + H2O <=> Adenylyl sulfate + Orthophosphate (R00508, EC 3.1.3.7). Catalysed by 3'(2'), 5'-bisphosphate nucleotidase: cysQ (BZ17_2118).
  O-Succinyl-L-homoserine + Hydrogen sulfide => Succinate + L-Homocysteine. O-Succinyl-L-homoserine + Hydrogen sulfide <=> L-Homocysteine + Succinate (R01288, EC 2.5.1.48). Catalysed by cystathionine gamma-synthase: metB (BZ17_2491).
  Dimethyl sulfoxide => Dimethyl sulfide. Dimethyl sulfide + Menaquinone + H2O <=> Dimethyl sulfoxide + Menaquinol (R09501, EC 1.8.5.3). Catalysed by anaerobic dimethyl sulfoxide reductase subunit A: dmsA (BZ17_1751), BZ17_3949; anaerobic dimethyl sulfoxide reductase subunit B: dmsB (BZ17_1750), dmsB (BZ17_3948); anaerobic dimethyl sulfoxide reductase subunit C: BZ17_1749, BZ17_3947.
  Thiosulfate => Sulfite. Thiosulfate + Cyanide ion <=> Sulfite + Thiocyanate (R01931, EC 2.8.1.1). Catalysed by thiosulfate/3-mercaptopyruvate sulfurtransferase: BZ17_1291; thiosulfate sulfurtransferase: glpE (BZ17_2808).
  L-Homoserine => O-Succinyl-L-homoserine. Succinyl-CoA + L-Homoserine <=> CoA + O-Succinyl-L-homoserine (R01777, EC 2.3.1.46). Catalysed by homoserine O-succinyltransferase/O-acetyltransferase: metA (BZ17_2939).
  Taurine => Sulfite. Taurine + 2-Oxoglutarate + Oxygen <=> Sulfite + Aminoacetaldehyde + Succinate + CO2 (R05320, EC 1.14.11.17). Catalysed by taurine dioxygenase: tauD (BZ17_2868).
  Alkanesulfonate => Sulfite. Alkanesulfonate + Reduced FMN + Oxygen <=> Aldehyde + FMN + Sulfite + H2O (R07210, EC 1.14.14.5). Catalysed by FMN reductase: ssuE (BZ17_2994); alkanesulfonate monooxygenase: ssuD (BZ17_2996).
  Methanesulfonic acid => Sulfite. Methanesulfonic acid + Reduced FMN + Oxygen <=> FMN + Sulfite + H2O + Formaldehyde (R10206, EC 1.14.14.34, 1.14.14.5). Catalysed by FMN reductase: ssuE; alkanesulfonate monooxygenase: ssuD.

[Other genes on the map]
  BZ17_3894: sulfate ABC transporter, sulfate-binding family protein [K02048]
  sbp (BZ17_2520): sulfate-binding protein [K23163]
  cysT (BZ17_3895): sulfate ABC transporter, permease protein CysT [K02046]
  cysW (BZ17_3896): sulfate ABC transporter, permease protein CysW [K02047]
  cysA (BZ17_3897): sulfate ABC transporter, ATP-binding family protein [K02045; EC 7.3.2.3]
  tauA (BZ17_2865): taurine ABC transporter, periplasmic binding protein [K15551]
  BZ17_2867: binding--dependent transport system inner membrane component family protein [K15552]
  BZ17_2866: ABC transporter family protein [K10831; EC 7.6.2.7]
  BZ17_2995: putative aliphatic sulfonates-binding protein [K15553]
  BZ17_2997: binding--dependent transport system inner membrane component family protein [K15554]
  BZ17_2998: ABC transporter family protein [K15555; EC 7.6.2.14]

[Modules complete in this genome]
  Cysteine biosynthesis, serine => cysteine (M00021)
  Assimilatory sulfate reduction, sulfate => H2S (M00176)
